One subsystem of iFap484.V01.00 (beatrizgj/MDPbiomeGEM), a genome-scale metabolic model of an organism or community that the file does not name: 17 reactions and 19 genes.
The model file names no subsystems; reactions are grouped by the subsystem or pathway that their identifiers have in BiGG, VMH, KEGG or MetaCyc, so a group may be only a fragment of its pathway.

1. Butyrate
   H+ [cytosol] + Butyrate_C4H8O2 [cytosol] → H+ [extraorganism] + Butyrate_C4H8O2 [extraorganism]

2. L-lactate reversible transport via proton symport (periplasm)
   H+ [extraorganism] + L-Lactate_C3H5O3 [extraorganism] ⇌ L-Lactate_C3H5O3 [cytosol] + H+ [cytosol]

3. EXGlucoaldehyde_e
   Glycolaldehyde_C2H4O2 [cytosol] ⇌ Glycolaldehyde_C2H4O2 [extraorganism]

4. L-tyrosine transport in via sodium symport (periplasm)
   Sodium_Na [extraorganism] + L-Tyrosine_C9H11NO3 [extraorganism] → L-Tyrosine_C9H11NO3 [cytosol] + Sodium_Na [cytosol]
   Genes: FAEPRAA2165_02628

5. L-Tryptophan transport in via sodium symport (periplasm)
   ATP_C10H16N5O13P3 [cytosol] + L-Tryptophan_C11H12N2O2 [extraorganism] + H2O_H2O [cytosol] → ADP_C10H15N5O10P2 [cytosol] + L-Tryptophan_C11H12N2O2 [cytosol] + H+ [cytosol] + Phosphate_H3O4P [cytosol]
   Genes: FAEPRAA2165_03445

6. Inulin ABC transporter to citosol
   Inulin_29FruGlc [extraorganism] + ATP_C10H16N5O13P3 [cytosol] + H2O_H2O [cytosol] ⇌ Inulin_29FruGlc [cytosol] + ADP_C10H15N5O10P2 [cytosol] + Phosphate_H3O4P [cytosol]

7. N-Acetyl-D-glucosamine transport via diffusion (extracellular to periplasm)
   N-Acetyl-D-glucosamine_C8H15NO6 [extraorganism] + ATP_C10H16N5O13P3 [cytosol] + H2O_H2O [cytosol] → ADP_C10H15N5O10P2 [cytosol] + H+ [cytosol] + N-Acetyl-D-glucosamine_C8H15NO6 [cytosol] + Phosphate_H3O4P [cytosol]
   Genes: FAEPRAA2165_01723

8. Nicotinic acid transport via diffusion (extracellular to periplasm)
   Nicotinate_C6H5NO2 [cytosol] ⇌ Nicotinate_C6H5NO2 [extraorganism]
   Genes: FAEPRAA2165_02602

9. Biotin ABC
   ATP_C10H16N5O13P3 [cytosol] + H2O_H2O [cytosol] + Biotin_C10H15N2O3S [extraorganism] → ADP_C10H15N5O10P2 [cytosol] + H+ [cytosol] + Biotin_C10H15N2O3S [cytosol] + Phosphate_H3O4P [cytosol]
   Genes: FAEPRAA2165_02922

10. D-glucuronate transport via proton symport, reversible (periplasm)
   ATP_C10H16N5O13P3 [cytosol] + D-Glucuronate_C6H10O7 [extraorganism] + H2O_H2O [cytosol] → ADP_C10H15N5O10P2 [cytosol] + D-Glucuronate_C6H10O7 [cytosol] + H+ [cytosol] + Phosphate_H3O4P [cytosol]
   Genes: FAEPRAA2165_02866 and FAEPRAA2165_02868 and FAEPRAA2165_02869

11. Lactose transport via PEP:Pyr PTS
   ATP_C10H16N5O13P3 [cytosol] + Lactose_C12H22O11 [extraorganism] + H2O_H2O [cytosol] → ADP_C10H15N5O10P2 [cytosol] + Lactose_C12H22O11 [cytosol] + H+ [cytosol] + Phosphate_H3O4P [cytosol]
   Genes: FAEPRAA2165_03093

12. Salicin exchange
   Salicin_C13H18O7 [boundary] ⇌ Salicin_C13H18O7 [extraorganism]
   Genes: FAEPRAA2165_00657

13. salicin transport via PEP:Pyr PTS
   Salicin_C13H18O7 [boundary] + Phosphoenolpyruvate_C3H5O6P [cytosol] → Salicin 6-phosphate_C13H17O10P [cytosol] + Pyruvate_C3H4O3 [cytosol]
   Genes: FAEPRAA2165_00657

14. Sink needed to allow oxamate to leave system
   2-(Hydroxymethyl)phenol_C7H8O2 [cytosol] → 2-(Hydroxymethyl)phenol_C7H8O2 [boundary]
   Genes: FAEPRAA2165_00425 and FAEPRAA2165_01165

15. Cobalt (Co+2) ABC transporter (periplasm)
   ATP_C10H16N5O13P3 [cytosol] + Co2+_Co [extraorganism] + H2O_H2O [cytosol] → ADP_C10H15N5O10P2 [cytosol] + H+ [cytosol] + Co2+_Co [cytosol] + Phosphate_H3O4P [cytosol]
   Genes: FAEPRAA2165_01278 and FAEPRAA2165_02789 and FAEPRAA2165_02790 and FAEPRAA2165_02948 and FAEPRAA2165_01277 and FAEPRAA2165_02788 and FAEPRAA2165_02949

16. Folate transport via ABC system (periplasm)
   ATP_C10H16N5O13P3 [cytosol] + Folate_C19H19N7O6 [extraorganism] + H2O_H2O [cytosol] → ADP_C10H15N5O10P2 [cytosol] + H+ [cytosol] + Folate_C19H19N7O6 [cytosol] + Phosphate_H3O4P [cytosol]
   Genes: FAEPRAA2165_02789

17. Kestose ABC transporter
   Kestose_C18H32O16 [extraorganism] + ATP_C10H16N5O13P3 [cytosol] + H2O_H2O [cytosol] → Kestose_C18H32O16c [cytosol] + ADP_C10H15N5O10P2 [cytosol] + Phosphate_H3O4P [cytosol]

Subsystem: Transport